AGORA2 Acinetobacter lwoffii CIP 70 31: Nitrogen metabolism
Organism: Acinetobacter lwoffii CIP 70 31
10 reactions and 7 genes.

reaction | equation | compartment | EC | gene rule | PMID
CAMUAH: N-(Carboxyaminomethyl)urea aminohydrolase | 2 H+ + N-(Carboxyaminomethyl)urea <=> CO2 + N-(Aminomethyl)urea | cytosol | - | alc [WP_004280253.1] or F924_RS01430 | -
AMUAH: N-(Aminomethyl)urea aminohydrolase | H2O + N-(Aminomethyl)urea <=> N-(Hydroxymethyl)urea + Ammonium | cytosol | - | alc [WP_004280253.1] or F924_RS01430 | -
CBMTHL: carbamate hydro-lyase | Cyanate + H2O => Carbamate | cytosol | 4.2.1.104 | F924_RS01045 or cynS [WP_004646988.1] | -
CBMTHL2: carbamate hydro-lyase | Carbamate + 2 H+ <=> CO2 + Ammonium | cytosol | 4.2.1.104 | F924_RS01045 or cynS [WP_004646988.1] | -
CYNTCNL: Cyanate C-N-lyase | Cyanate + H+ + Bicarbonate <=> Carbamate + CO2 | cytosol | - | cynS [WP_004646988.1] or F924_RS01045 | -
NODOx: nitric oxide dioxygenase | NADH + 2 Nitric oxide + 2 O2 => H+ + NAD+ + 2 Nitrate | cytosol | 1.14.12.17 | 1217667.3.3204_87.peg | -
NTRARx: nitrate reductase NADH | H+ + NADH + Nitrate => H2O + NAD+ + Nitrite | cytosol | 1.7.1.1 | 1217667.3.2662_34.peg | -
NTRARy: nitrate reductase NADPH | H+ + NADPH + Nitrate => H2O + NADP+ + Nitrite | cytosol | 1.7.1.3 | 1217667.3.2662_34.peg | -
NODOy: nitric oxide dioxygenase | NADPH + 2 Nitric oxide + 2 O2 => H+ + NADP+ + 2 Nitrate | cytosol | 1.14.12.17 | 1217667.3.3204_87.peg | -
UGLYCH: Ureidoglycolate hydrolase | H2O + 2 H+ + (-)-Ureidoglycolate => CO2 + glyoxylate + 2 Ammonium | cytosol | 3.5.3.19 | F924_RS01425 | -